One subsystem of Path2Models BMID000000142672, a genome-scale metabolic model of Sinorhizobium meliloti Rm41: 5 reactions and 6 genes.
The model assigns no subsystems; reactions are grouped by the KEGG pathway of their KEGG reaction, so a group may be only a fragment of its pathway. Arrows are two-way because the pipeline did not curate directions.

1. 4-Methylbenzyl alcohol:NAD+ oxidoreductase, EC 1.1.1.90
   H(+) + NADH(2-) + p-tolualdehyde <=> 4-methylbenzyl alcohol + NAD(+)  (intracellular)
   Genes: BN406_03726
   KEGG R05282

2. R05347, EC 1.1.1.90
   H(+) + NADH(2-) + m-tolualdehyde <=> 3-methylbenzyl alcohol + NAD(+)  (intracellular)
   Genes: BN406_03726
   KEGG R05347

3. R05348, EC 1.1.1.90
   H(+) + NADH(2-) + o-tolualdehyde <=> 2-Methylbenzyl alcohol + NAD(+)  (intracellular)
   Genes: BN406_03726
   KEGG R05348

4. R05247, EC 1.13.11.-, 1.14.12.-
   H(+) + NADH(2-) + dioxygen + p-cumate <=> cis-5,6-dihydroxy-4-isopropylcyclohexa-1,3-dienecarboxylate + NAD(+)  (intracellular)
   Genes: BN406_02375 or BN406_06059
   KEGG R05247

5. 2-Hydroxy-5-methyl-cis,cis-muconate 2-Oxo-5-methyl-cis-muconate isomerase, EC 5.3.2.-
   2-Hydroxy-5-methyl-cis,cis-muconate <=> 5-methyl-2-oxo-3-hexene-1,6-dioate  (intracellular)
   Genes: BN406_01699 or BN406_04354 or BN406_06455
   KEGG R05389

Subsystem: Xylene degradation